Fructose and mannose metabolism in an organism or community that the file does not name
Subsystem of . (ModelSEED/MicrobiomeNotebooks), a genome-scale metabolic model of an organism or community that the file does not name. It holds 10 reactions and 9 genes.
The model file names no subsystems; reactions are grouped by the subsystem or pathway that their identifiers have in BiGG, VMH, KEGG or MetaCyc, so a group may be only a fragment of its pathway.

- GDP-mannose → H2O + GDP-4-dehydro-D-rhamnose in the cytosol. GDP-mannose 4,6-hydro-lyase (GDP-4-dehydro-6-deoxy-D-mannose-forming) (EC 4.2.1.47), encoded by OLPOLE_08450.
- ATP + D-fructose-1-phosphate → ADP + H+ + D-fructose-1,6-bisphosphate in the cytosol. ATP:D-fructose-1-phosphate 6-phosphotransferase (EC 2.7.1.56), encoded by OLPOLE_10470.
- D-fructose-1-phosphate ⇌ Glycerone-phosphate + D-Glyceraldehyde in the cytosol. D-Fructose 1-phosphate D-glyceraldehyde-3-phosphate-lyase (EC 4.1.2.13), encoded by OLPOLE_05625 or OLPOLE_16950.
- L-Rhamnulose 1-phosphate ⇌ Glycerone-phosphate + L-Lactaldehyde in the cytosol. L-Rhamnulose-1-phosphate lactaldehyde-lyase (EC 4.1.2.19), encoded by OLPOLE_10980.
- NAD + Sorbitol ⇌ NADH + H+ + D-Fructose in the cytosol. D-Glucitol:NAD+ 2-oxidoreductase (EC 1.1.1.124, 1.1.1.138, 1.1.1.14), encoded by OLPOLE_04035.
- L-Rhamnose ⇌ L-Rhamnulose in the cytosol. L-Rhamnose ketol-isomerase (EC 5.3.1.14), encoded by OLPOLE_10975.
- ATP + L-Rhamnulose → ADP + H+ + L-Rhamnulose 1-phosphate in the cytosol. ATP:L-rhamnulose 1-phosphotransferase (EC 2.7.1.5), encoded by OLPOLE_10970.
- beta-L-Rhamnose ⇌ L-Rhamnulose in the cytosol. L-Rhamnose ketol-isomerase (EC 5.3.1.14), encoded by OLPOLE_10975.
- alpha-L-Rhamnose ⇌ L-Rhamnulose in the cytosol. L-Rhamnose ketol-isomerase (EC 5.3.1.14), encoded by OLPOLE_10975.
- D-mannose-6-phosphate ⇌ D-Mannose1-phosphate in the cytosol. D-Mannose 6-phosphate 1,6-phosphomutase (EC 5.4.2.8), encoded by OLPOLE_09160.

Genes: OLPOLE_08450, OLPOLE_10470, OLPOLE_10970, OLPOLE_05625, OLPOLE_16950, OLPOLE_04035, OLPOLE_10975, OLPOLE_10980, OLPOLE_09160